One subsystem of Th2_Cell_SpecificModel (HelikarLab/COMO), a genome-scale metabolic model of Homo sapiens: 9 reactions and 12 genes.

- ATP + D-Galactose → ADP + (2R,3R,4S,5R,6R)-3,4,5-Trihydroxy-6-(Hydroxymethyl)Oxan-2-Yl Phosphate + H+ in the cytoplasm. Galactokinase (EC 2.7.1.6), encoded by GALK1 or GALK2. INVALID ECO TERM: IFH
- (2R,3R,4S,5R,6R)-3,4,5-Trihydroxy-6-(Hydroxymethyl)Oxan-2-Yl Phosphate + H+ + Uridine-5'-TrIphosphate ⇌ Diphosphate + Uridine-5'-Diphosphate-D-Galactose in the cytoplasm. Galactose-1-Phosphate Uridylyltransferase (EC 2.7.7.12), encoded by GALT.
- Uridine-5'-Diphosphate-Glucose ⇌ Uridine-5'-Diphosphate-D-Galactose in the cytoplasm. UDPglucose 4-Epimerase (EC 5.1.3.2), encoded by GALE. used yeast system to overexpress gene to determine mutant  kinetic properties
- (2R,3R,4S,5R,6R)-3,4,5-Trihydroxy-6-(Hydroxymethyl)Oxan-2-Yl Phosphate + Uridine-5'-Diphosphate-Glucose ⇌ D-Glucose 1-Phosphate + Uridine-5'-Diphosphate-D-Galactose in the cytoplasm. UDPglucose-Hexose-1-Phosphate Uridylyltransferase (EC 2.7.7.12), encoded by GALT.
- D-Glucose 1-Phosphate + H+ + Uridine-5'-TrIphosphate ⇌ Diphosphate + Uridine-5'-Diphosphate-Glucose in the cytoplasm. UTP-Glucose-1-Phosphate Uridylyltransferase (EC 2.7.7.9), encoded by UGP2.
- D-Galactose + H+ + NADPH ⇌ Galactitol + NADP+ in the cytoplasm. D-Galactose:NADP+ 1-Oxidoreductase (EC 1.1.1.21), encoded by AKR1B1 or AKR1A1.
- Lactose + NAD+ ⇌ 3-Ketolactose + H+ + NADH in the extracellular. Lactose: (Acceptor) 3-Oxidoreductase (EC 1.1.99.13), no gene assigned.
- D-Tagatofuranose 6-Phosphate ⇌ Dihydroxyacetone Phosphate + D-Glyceraldehyde in the cytoplasm. Fructose-Bisphosphate Aldolase (EC 4.1.2.13), encoded by ALDOC or ALDOB or ALDOA.
- H2O + Lactose → D-Galactose + D-Glucose in the extracellular. B-Galactosidase, Extracellular (EC 3.2.1.23), encoded by LCT or GLB1. Some enzymes in this group hydrolyse a-L-arabinosides; some animal enzymes also hydrolyse b-D-fucosides and b-D-glucosides; cf. EC 3.2.1.108 lactase

Subsystem: Galactose metabolism